Path2Models BMID000000141952: Glyoxylate and dicarboxylate metabolism
Organism: Haemophilus influenzae F3047
17 reactions and 18 genes.
The model assigns no subsystems; reactions are grouped by the KEGG pathway of their KEGG reaction, so a group may be only a fragment of its pathway. Arrows are two-way because the pipeline did not curate directions.

1. L-Glutamate:ammonia ligase (ADP-forming) (MNXR32767_i), EC 6.3.1.2
   H(+) + L-glutamine zwitterion + ADP + phosphate <-> NH4(+) + ATP + L-glutamate  (intracellular)
   Genes: HICON_05370 or MetaCyc_GJ9O_260_MONOMER

2. glycine synthase (MNXR2758_i), EC 1.4.4.2, 1.8.1.4, 2.1.2.10
   glycine + (6S)-5,6,7,8-tetrahydrofolate + NAD(+) <-> NADH(2-) + CO(2) + NH4(+) + (6R)-5,10-methylenetetrahydrofolate  (intracellular)
   Genes: MetaCyc_GJ9O_1244_MONOMER

3. 5,10-Methylenetetrahydrofolate:glycine hydroxymethyltransferase (MNXR2619_i), EC 2.1.2.1
   (6R)-5,10-methylenetetrahydrofolate + H2O + glycine <-> L-serine + (6S)-5,6,7,8-tetrahydrofolate  (intracellular)
   Genes: HICON_05130 or MetaCyc_GJ9O_236_MONOMER

4. L-Serine:glyoxylate aminotransferase (MNXR5465_i), EC 2.6.1.45
   L-serine + glyoxylate <-> glycine + 3-hydroxypyruvate  (intracellular)
   Genes: HICON_05130

5. D-Glycerate:NAD+ 2-oxidoreductase (MNXR2769_i), EC 1.1.1.26, 1.1.1.29, 1.1.1.79, 1.1.1.81
   H(+) + NADH(2-) + 3-hydroxypyruvate <-> D-glycerate + NAD(+)  (intracellular)
   Genes: HICON_16220

6. ATP:(R)-glycerate 3-phosphotransferase (MNXR2756_i), EC 2.7.1.31
   H(+) + 3-phospho-D-glycerate + ADP <-> D-glycerate + ATP  (intracellular)
   Genes: HICON_03640

7. D-Glycerate:NADP+ 2-oxidoreductase (MNXR3016_i), EC 1.1.1.79, 1.1.1.81, 1.1.1.92
   H(+) + 3-hydroxypyruvate + NADPH <-> D-glycerate + NADP(+)  (intracellular)
   Genes: HICON_16220

8. glycolate:NADP+ oxidoreductase (MNXR2760_i), EC 1.1.1.26, 1.1.1.79
   H(+) + NADPH + glyoxylate <-> glycolate + NADP(+)  (intracellular)
   Genes: HICON_16220

9. 2-Phosphoglycolate phosphohydrolase (MNXR4193_i), EC 3.1.3.18
   H2O + 2-phosphonatoglycolate(3-) <-> glycolate + phosphate  (intracellular)
   Genes: HICON_08540 or MetaCyc_GJ9O_607_MONOMER

10. Glycolate:NAD+ oxidoreductase (MNXR2759_i), EC 1.1.1.26, 1.1.1.29, 1.1.1.79
   H(+) + NADH(2-) + glyoxylate <-> glycolate + NAD(+)  (intracellular)
   Genes: HICON_16220

11. Glycolate:oxygen 2-oxidoreductase (MNXR2764_i), EC 1.1.3.-, 1.1.3.15
   hydrogen peroxide + glyoxylate <-> glycolate + dioxygen  (intracellular)
   Genes: HICON_16220

12. glycolate:acceptor 2-oxidoreductase (MNXR56637_i), EC 1.1.99.14
   AH2 + glyoxylate <-> glycolate + an oxidized electron acceptor  (intracellular)
   Genes: HICON_16220

13. hydrogen-peroxide:hydrogen-peroxide oxidoreductase (MNXR1045_i), EC 1.11.1.21, 1.11.1.6
   2 H2O + dioxygen <-> 2 hydrogen peroxide  (intracellular)
   Genes: HICON_04720 or MetaCyc_GJ9O_194_MONOMER

14. (S)-malate:NAD+ oxidoreductase (MNXR3464_i), EC 1.1.1.299, 1.1.1.37, 1.1.1.38
   H(+) + NADH(2-) + oxaloacetate <-> NAD(+) + (S)-malate  (intracellular)
   Genes: HICON_00870 or MetaCyc_GJ9O_1698_MONOMER

15. 10-Formyltetrahydrofolate amidohydrolase (MNXR2317_i), EC 3.5.1.10
   H2O + 10-formyltetrahydrofolate(2-) <-> H(+) + formate + (6S)-5,6,7,8-tetrahydrofolate  (intracellular)
   Genes: HICON_00210 or MetaCyc_GJ9O_1628_MONOMER

16. acetyl-CoA:oxaloacetate C-acetyltransferase (thioester-hydrolysing) (MNXR1298_i), EC 2.3.3.1, 2.3.3.3, 4.1.3.7
   H2O + acetyl-CoA(4-) + oxaloacetate <-> H(+) + CoA + citrate  (intracellular)
   Genes: HICON_03070 or HICON_03080 or HICON_03090

17. citrate hydro-lyase (cis-aconitate-forming) (MNXR443_i), EC 4.2.1.3, 4.2.1.4
   H2O + cis-aconitate(3-) <-> citrate  (intracellular)

Genes: HICON_00870, MetaCyc_GJ9O_1698_MONOMER, HICON_05370, MetaCyc_GJ9O_260_MONOMER, HICON_03640, HICON_16220, HICON_05130, MetaCyc_GJ9O_236_MONOMER, HICON_00210, MetaCyc_GJ9O_1628_MONOMER, HICON_08540, MetaCyc_GJ9O_607_MONOMER, HICON_04720, MetaCyc_GJ9O_194_MONOMER, HICON_03070, HICON_03080, HICON_03090, MetaCyc_GJ9O_1244_MONOMER